THIAZOLE-SYN-GS1 in an organism or community that the file does not name
Subsystem of GCA_900106755.1 (dienerlab/2026_strain_course), a genome-scale metabolic model of an organism or community that the file does not name. It holds 6 reactions and 6 genes.

1. 1-Deoxy-D-xylulose-5-phosphate pyruvate-lyase (carboxylating) (rxn03909_c0), EC 2.2.1.7
   Pyruvate + H+ + Glyceraldehyde3-phosphate => CO2 + 1-deoxy-D-xylulose5-phosphate  (cytosol)
   Genes: FNNN01000001_1_112 or FNNN01000013_1_79
   KEGG R05636; MetaNetX MNXR97831

2. thiazole synthase (rxn27289_c0), EC 2.8.1.10
   1-deoxy-D-xylulose5-phosphate + C-terminal Gly-NH-CH(2)-C(O)SH residue + Iminoglycine => 2 H2O + C-terminal Gly-Gly residue + (2R,5Z)-4-methyl-5-[2-(phosphonatooxy)ethylidene]-2,5-dihydro-1,3-thiazole-2-carboxylate  (cytosol)
   Genes: FNNN01000040_1_15

3. ATP:[ThiS] adenylyltransferase (rxn25839_c0), EC 2.7.7.73
   ATP + C-terminal Gly-Gly residue => PPi + Adenylated-ThiS-Proteins  (cytosol)
   Genes: FNNN01000040_1_12

4. RXN-9788 (rxn25838_c0), EC 2.8.1.7
   2 Reducedferredoxin + a ThiI persulfide + Adenylated-ThiS-Proteins => AMP + 2 Oxidizedferredoxin + a [ThiI sulfur-carrier protein]-L-cysteine + C-terminal Gly-NH-CH(2)-C(O)SH residue  (cytosol)
   Genes: FNNN01000016_1_64

5. RXN-9787 (rxn25837_c0), EC 2.8.1.7
   L-Cysteine + a [ThiI sulfur-carrier protein]-L-cysteine => L-Alanine + a ThiI persulfide  (cytosol)
   Genes: FNNN01000016_1_64

6. 2-iminoacetate synthase (rxn90017_c0), EC 4.1.99.19
   NADPH + S-Adenosyl-L-methionine + L-Tyrosine => H+ + NADP + L-Methionine + 5'-Deoxyadenosine + Iminoglycine + p-Cresol  (cytosol)
   Genes: FNNN01000040_1_13